Cardiolipin Biosynthesis CL(10:0/15:1(9Z)/20:1(11Z)/25:0) (PW005128)

Organism: Saccharomyces cerevisiae S288C
Source: YMDB

Reactions of these enzymes among the pathway's metabolites:
1. PA(10:0/15:1(9Z)) + Hydrogen Ion + Cytidine triphosphate => Pyrophosphate + CDP-DG(10:0/15:1(9Z)); enzyme: Phosphatidate cytidylyltransferase (CDS1), Phosphatidate cytidylyltransferase, mitochondrial (TAM41)
2. CDP-DG(10:0/15:1(9Z)) + Glycerol 3-phosphate => PGP(16:0/16:0) + Hydrogen Ion + Cytidine monophosphate; enzyme: CDP-diacylglycerol--glycerol-3-phosphate 3-phosphatidyltransferase (PGS1)
3. PGP(16:0/16:0) + water => phosphate + PG(16:0/16:0); enzyme: Phosphatidylglycerophosphatase GEP4, mitochondrial (GEP4)
4. PG(16:0/16:0) + CDP-DG(20:1(11Z)/25:0) => Cytidine monophosphate + Hydrogen Ion + CL(10:0/15:1(9Z)/20:1(11Z)/25:0); enzyme: Cardiolipin synthase (CRD1)
5. CL(10:0/15:1(9Z)/20:1(11Z)/25:0) => 1-MLCL(0:0/16:0/16:0/16:0); enzyme: Cld1p (N1P9W4)
6. 2-MLCL(10:0/15:1(9Z)/20:1(11Z)/0:0) => CL(10:0/15:1(9Z)/20:1(11Z)/25:0); enzyme: Taz1p (N1NWI7)

Proteins:
Probable 1-acyl-sn-glycerol-3-phosphate acyltransferase (SLC1, YDL052C, P33333); Glycerol-3-phosphate O-acyltransferase 1 (GPT1, YBL011W, P32784); Glycerol-3-phosphate O-acyltransferase 2 (GPT2, YKR067W, P36148); Lysophospholipid acyltransferase (ALE1, YOR175C, Q08548); CDP-diacylglycerol--glycerol-3-phosphate 3-phosphatidyltransferase (PGS1, YCL004W, P25578); Phosphatidate cytidylyltransferase (CDS1, YBR029C, P38221); Cardiolipin synthase (CRD1, YDL142C, Q07560); Lipase 5 (TGL5, YOR081C, Q12043); Lipase 4 (TGL4, YKR089C, P36165); Phosphatidylglycerophosphatase GEP4, mitochondrial (GEP4, YHR100C, P38812); Taz1p (N1NWI7); Cld1p (N1P9W4); Mitochondrial distribution and morphology protein 35 (MDM35, YKL053C-A, O60200); Mitochondrial distribution and morphology protein 10 (MDM10, YAL010C, P18409); Maintenance of mitochondrial morphology protein 1 (MMM1, YLL006W, P41800); Mitochondrial distribution and morphology protein 34 (MDM34, YGL219C, P53083); Phosphatidate cytidylyltransferase, mitochondrial (TAM41, YGR046W, P53230); Protein UPS1, mitochondrial (UPS1, YLR193C, Q05776); Lysophosphatidic acid:oleoyl-CoA acyltransferase 1 (LOA1, YPR139C, Q06508); Mitochondrial distribution and morphology protein 12 (MDM12, YOL009C, Q92328)

Metabolites:
Coenzyme A; Glycerol 3-phosphate; Pyrophosphate; LPA(16:0/0:0); Cytidine triphosphate; Palmityl-CoA; Dihydroxyacetone phosphate; Cytidine monophosphate; NADPH; NADP; hexadec-2-enoyl-CoA; palmitoyl-CoA; hydron; water; phosphate; PA(16:0/16:1(9Z)); CL(10:0/15:1(9Z)/20:1(11Z)/25:0); 1-MLCL(0:0/16:0/16:0/16:0); 2-MLCL(10:0/15:1(9Z)/20:1(11Z)/0:0); CDP-DG(10:0/15:1(9Z)); CDP-DG(20:1(11Z)/25:0); PA(10:0/15:1(9Z)); PGP(16:0/16:0); PG(16:0/16:0); Glycerone phosphate